Sulfur metabolism in Microbacterium paraoxydans DSM 15019
Subsystem of EMBL GEMs Microbacterium paraoxydans DSM 15019, a genome-scale metabolic model of Microbacterium paraoxydans DSM 15019. It holds 3 reactions and 2 genes.
The model file names no subsystems; reactions are grouped by the subsystem or pathway that their identifiers have in BiGG, VMH, KEGG or MetaCyc, so a group may be only a fragment of its pathway.

1. FMNH2 dependent monooxygenase (FDMOtau)
   Reduced FMN + O2 + Taurine => Aminoacetaldehyde + FMN + H+ + H2O + Sulfite  (cytosol)
   Genes: WP_083370955.1

2. Aminoacetaldehyde oxidation (ALDD31)
   Aminoacetaldehyde + H2O + NAD+ => Glycine + 2 H+ + NADH  (cytosol)
   Genes: WP_060922067.1

3. Metanesulfonate reductase  NADPH2 (MSULR), EC 1.8.2.2
   3 H2O + 3 NADP+ + Methanethiol <=> 4 H+ + Methanesulfonate + 3 NADPH  (cytosol)

Genes: WP_060922067.1, WP_083370955.1